Pathway: alpha-Linolenic acid metabolism - Moraxella catarrhalis BBH18
KEGG pathway mct00592
Organism: Moraxella catarrhalis BBH18 (Prokaryotes > Bacteria > other Gammaproteobacteria > Moraxella)
Genes are placed on KEGG's reference pathway by orthology. The organism may not use every step.
Class: Metabolism > Lipid metabolism

[Reactions]
3-Oxo-OPC8-CoA => OPC6-CoA. OPC6-CoA + Acetyl-CoA <=> CoA + 3-Oxo-OPC8-CoA (R07891, EC 2.3.1.16). Catalysed by acetyl-CoA acyltransferase: fadA (MCR_0092).
3-Oxo-OPC6-CoA => OPC4-CoA. OPC4-CoA + Acetyl-CoA <=> CoA + 3-Oxo-OPC6-CoA (R07895, EC 2.3.1.16). Catalysed by acetyl-CoA acyltransferase: fadA.
3-Oxo-OPC4-CoA => (+)-7-Isojasmonic acid CoA. (+)-7-Isojasmonic acid CoA + Acetyl-CoA <=> CoA + 3-Oxo-OPC4-CoA (R07899, EC 2.3.1.16). Catalysed by acetyl-CoA acyltransferase: fadA.
Phosphatidylcholine => (9Z,12Z,15Z)-Octadecatrienoic acid. Phosphatidylcholine + H2O <=> 1-Acyl-sn-glycero-3-phosphocholine + (9Z,12Z,15Z)-Octadecatrienoic acid (R07859, EC 3.1.1.4). Catalysed by phospholipase A1/A2: MCR_1385.
Phosphatidylcholine => (9Z,12Z,15Z)-Octadecatrienoic acid. Phosphatidylcholine + H2O <=> 2-Acyl-sn-glycero-3-phosphocholine + (9Z,12Z,15Z)-Octadecatrienoic acid (R07860, EC 3.1.1.32). Catalysed by phospholipase A1/A2: MCR_1385.
